Sulfur metabolism in an organism or community that the file does not name
Subsystem of SRR9205534.asm1 (Gibbons-Lab/2021_microbiome_course_data), a genome-scale metabolic model of an organism or community that the file does not name. It holds 3 reactions and 1 gene.
The model file names no subsystems; reactions are grouped by the subsystem or pathway that their identifiers have in BiGG, VMH, KEGG or MetaCyc, so a group may be only a fragment of its pathway.

reaction | equation | compartment | EC | gene rule | PMID
APSR: Adenosine 5'-phosphosulfate reductase; | Adenosine 5'-phosphosulfate + Reduced thioredoxin => AMP + 2 H+ + Sulfite + Oxidized thioredoxin | cytosol | 1.8.4.10 | k141_45_36 | -
FDMO5: FMNH2 dependent monooxygenase  pentanesulfonate | Reduced FMN + O2 + Pentanesulfonate => FMN C17H19N4O9P + H2O + H+ + Pentanal + Sulfite | cytosol | - | - | -
MSULR: Metanesulfonate reductase  NADPH2 | Methanethiol + 3 H2O + 3 NADP+ <=> 4 H+ + Methanesulfonate + 3 NADPH | cytosol | 1.8.2.2 | - | -